Cardiolipin Biosynthesis CL(18:2(9Z,12Z)/18:4(6Z,9Z,12Z,15Z)/22:6(4Z,7Z,10Z,13Z,16Z,19Z)/20:2(11Z,14Z)) (SMP0657805)

Organism: Rattus norvegicus
Category: Metabolite Pathway / Metabolic

Description:
Cardiolipin (CL) is an important component of the inner mitochondrial membrane where it constitutes about 20% of the total lipid composition. It is essential for the optimal function of numerous enzymes that are involved in mitochondrial energy metabolism (Wikipedia). Cardiolipin biosynthesis occurs mainly in the mitochondria, but there also exists an alternative synthesis route for CDP-diacylglycerol that takes place in the endoplasmic reticulum. This second route may supplement this pathway. All membrane-localized enzymes are coloured dark green in the image. First, dihydroxyacetone phosphate (or glycerone phosphate) from glycolysis is used by the cytosolic enzyme glycerol-3-phosphate dehydrogenase [NAD(+)] to synthesize sn-glycerol 3-phosphate. Second, the mitochondrial outer membrane enzyme glycerol-3-phosphate acyltransferase esterifies an acyl-group to the sn-1 position of sn-glycerol 3-phosphate to form 1-acyl-sn-glycerol 3-phosphate (lysophosphatidic acid or LPA). Third, the enzyme 1-acyl-sn-glycerol-3-phosphate acyltransferase converts LPA into phosphatidic acid (PA or 1,2-diacyl-sn-glycerol 3-phosphate) by esterifying an acyl-group to the sn-2 position of the glycerol backbone. PA is then transferred to the inner mitochondrial membrane to continue cardiolipin synthesis. Fourth, magnesium-dependent phosphatidate cytidylyltransferase catalyzes the conversion of PA into CDP-diacylglycerol. Fifth, CDP-diacylglycerol--glycerol-3-phosphate 3-phosphatidyltransferase synthesizes phosphatidylglycerophosphate (PGP). Sixth, phosphatidylglycerophosphatase and protein-tyrosine phosphatase dephosphorylates PGP to form phosphatidylglycerol (PG). Last, cardiolipin synthase catalyzes the synthesis of cardiolipin by transferring a phosphatidyl group from a second CDP-diacylglycerol to PG. It requires a divalent metal cation cofactor.

References:
PMID 15057822, PMID 22673903, PMID 15489334, PMID 15632090